map01230 in Lactiplantibacillus plantarum WCFS1
Subsystem of AU1 (SystemsBioinformatics/pub-data), a genome-scale metabolic model of Lactiplantibacillus plantarum WCFS1. It holds 76 reactions and 97 genes.

1. Pyrroline-5-carboxylate reductase, EC 1.5.1.2
   NADPH + 1-Pyrroline-5-carboxylate + 2 H+ => L-Proline + NADP+  (cytosol)
   Genes: lp_0561

2. Succinyl-diaminopimelate desuccinylase, EC 3.5.1.18
   N-Succinyl-LL-2,6-diaminoheptanedioate + H2O => Succinate + LL-2,6-Diaminoheptanedioate  (cytosol)
   Genes: (lp_2855) or (lp_1923) or (lp_1321) or (lp_0488)

3. Diaminopimelate epimerase, EC 5.1.1.7
   LL-2,6-Diaminoheptanedioate <=> Meso-2,6-Diaminoheptanedioate  (cytosol)
   Genes: lp_2185

4. Diaminopimelate decarboxylase, EC 4.1.1.20
   H+ + Meso-2,6-Diaminoheptanedioate => L-Lysine + CO2  (cytosol)
   Genes: lp_1713

5. Phosphoglycerate mutase, EC 5.4.2.1, 5.4.2.11, 5.4.2.12
   D-Glycerate 2-phosphate <=> 3-Phospho-D-glycerate  (cytosol)
   Genes: (lp_3170) or (lp_0597) or (lp_0971) or (lp_2868) or (lp_2170) or (lp_2785) or (lp_0900) or (lp_0205) or (lp_0901)

6. Phosphoglycerate kinase, EC 2.7.2.3
   ATP C10H12N5O13P3 + 3-Phospho-D-glycerate <=> ADP C10H12N5O10P2 + 3-Phospho-D-glyceroyl phosphate  (cytosol)
   Genes: lp_0790

7. Glyceraldehyde-3-phosphate dehydrogenase (NAD(P)+) (phosphorylating), EC 1.2.1.13, 1.2.1.59
   H+ + NADPH + 3-Phospho-D-glyceroyl phosphate => NADP+ + Phosphate + Glyceraldehyde 3-phosphate  (cytosol)
   Genes: lp_0789

8. Glyceraldehyde-3-phosphate dehydrogenase, EC 1.2.1.12, 1.2.1.59
   Glyceraldehyde 3-phosphate + NAD+ + Phosphate <=> H+ + 3-Phospho-D-glyceroyl phosphate + NADH  (cytosol)
   Genes: lp_0789

9. Triose-phosphate isomerase, EC 5.3.1.1
   Dihydroxyacetone phosphate <=> Glyceraldehyde 3-phosphate  (cytosol)
   Genes: lp_0791

10. Phosphoglycerate dehydrogenase, EC 1.1.1.95
   NAD+ + 3-Phospho-D-glycerate => H+ + NADH + 3-Phosphohydroxypyruvate  (cytosol)
   Genes: (lp_0785) or (lp_0203) or (lp_2790)

11. Phosphoserine transaminase, EC 2.6.1.52
   L-Glutamate + 3-Phosphohydroxypyruvate => O-Phospho-L-serine + 2-Oxoglutarate  (cytosol)
   Genes: (lp_0710) or (lp_0204)

12. Acetylornithine transaminase, EC 2.6.1.11
   2-Oxoglutarate + N2-Acetyl-L-ornithine <=> L-Glutamate + N-Acetyl-L-glutamate 5-semialdehyde  (cytosol)
   Genes: lp_0531

13. N-acetyl-g-glutamyl-phosphate reductase, EC 1.2.1.38
   N-Acetyl-L-glutamate 5-semialdehyde + NADP+ + Phosphate <=> NADPH + H+ + N-Acetyl-L-glutamyl 5-phosphate  (cytosol)
   Genes: lp_0528

14. Leucine transaminase, EC 2.6.1.42, 2.6.1.6, 2.6.1.67
   2-Oxoglutarate + L-Leucine <=> 4-Methyl-2-oxopentanoate + L-Glutamate  (cytosol)
   Genes: lp_2390

15. Phenylalanine transaminase, EC 2.6.1.1, 2.6.1.5, 2.6.1.57
   2-Oxoglutarate + L-Phenylalanine <=> Phenylpyruvate + L-Glutamate  (cytosol)
   Genes: (lp_2557) or (lp_2551) or (lp_1739)

16. Ornithine transacetylase, EC 2.3.1.35
   L-Glutamate + N2-Acetyl-L-ornithine <=> Ornithine + N-Acetyl-L-glutamate  (cytosol)
   Genes: lp_0529

17. Acetylglutamate kinase, EC 2.7.2.8
   ATP C10H12N5O13P3 + N-Acetyl-L-glutamate => ADP C10H12N5O10P2 + N-Acetyl-L-glutamyl 5-phosphate  (cytosol)
   Genes: lp_0530

18. Ornithine carbamoyltransferase, EC 2.1.3.3
   Ornithine + Carbamoyl phosphate <=> L-Citrulline + H+ + Phosphate  (cytosol)
   Genes: lp_0532

19. Argininosuccinate synthase, EC 6.3.4.5
   L-Citrulline + L-Aspartate + ATP C10H12N5O13P3 => N(omega)-(L-Arginino)succinate + AMP C10H12N5O7P + Diphosphate + H+  (cytosol)
   Genes: lp_0775

20. Argininosuccinate lyase, EC 4.3.2.1
   N(omega)-(L-Arginino)succinate <=> L-Arginine + Fumarate  (cytosol)
   Genes: lp_0776

21. Isoleucine transaminase, EC 2.6.1.42
   2-Oxoglutarate + L-Isoleucine <=> (S)-3-Methyl-2-oxopentanoate + L-Glutamate  (cytosol)
   Genes: lp_2390

22. N-acetylglutamate synthase, EC 2.3.1.1
   Acetyl-CoA + L-Glutamate => CoA + H+ + N-Acetyl-L-glutamate  (cytosol)
   Genes: lp_0529

23. Glutamate 5-kinase, EC 2.7.2.11
   L-Glutamate + ATP C10H12N5O13P3 => ADP C10H12N5O10P2 + L-Glutamate 5-phosphate  (cytosol)
   Genes: lp_0016

24. Glutamate-5-semialdehyde dehydrogenase, EC 1.2.1.41
   H+ + L-Glutamate 5-phosphate + NADPH => NADP+ + Phosphate + L-Glutamate 5-semialdehyde  (cytosol)
   Genes: lp_0017

25. Aspartate transaminase, EC 2.6.1.1
   2-Oxoglutarate + L-Aspartate <=> L-Glutamate + Oxaloacetate  (cytosol)
   Genes: (lp_1280) or (lp_0874) or (lp_2684) or (lp_1739) or (lp_0339) or (lp_2057)

26. Valine transaminase, EC 2.6.1.42, 2.6.1.6
   2-Oxoglutarate + L-Valine <=> L-Glutamate + 3-Methyl-2-oxobutanoate  (cytosol)
   Genes: lp_2390

27. Histidinol-phosphate transaminase, EC 2.6.1.9
   3-(Imidazol-4-yl)-2-oxopropyl phosphate + L-Glutamate => L-Histidinol phosphate + 2-Oxoglutarate  (cytosol)
   Genes: lp_2551

28. Succinyldiaminopimelate transaminase, EC 2.6.1.17
   2-Oxoglutarate + N-Succinyl-LL-2,6-diaminoheptanedioate <=> L-Glutamate + N-Succinyl-2-L-amino-6-oxoheptanedioate  (cytosol)
   Genes: (lp_0874) or (lp_1739) or (lp_1280) or (lp_0339) or (lp_0531)

29. Histidinol-phosphatase, EC 3.1.3.15
   H2O + L-Histidinol phosphate => L-Histidinol + Phosphate  (cytosol)
   Genes: lp_2563

30. Histidinol dehydrogenase, EC 1.1.1.23
   H2O + L-Histidinol + 2 NAD+ => L-Histidine + 3 H+ + 2 NADH  (cytosol)
   Genes: lp_2559

31. Tetrahydrodipicolinate succinylase, EC 2.3.1.117
   Succinyl-CoA + 2,3,4,5-Tetrahydrodipicolinate + H2O => CoA + N-Succinyl-2-L-amino-6-oxoheptanedioate  (cytosol)
   Genes: lp_2264

32. Aspartate kinase, EC 2.7.2.4
   L-Aspartate + ATP C10H12N5O13P3 <=> ADP C10H12N5O10P2 + 4-Phospho-L-aspartate  (cytosol)
   Genes: (lp_0979) or (lp_2308)

33. Aspartate-semialdehyde dehydrogenase, EC 1.2.1.11
   Phosphate + L-Aspartate 4-semialdehyde + NADP+ <=> 4-Phospho-L-aspartate + NADPH + H+  (cytosol)
   Genes: (lp_2570) or (lp_1346)

34. Ribulose 5-phosphate 3-epimerase, EC 5.1.3.1
   D-Ribulose 5-phosphate <=> D-Xylulose 5-phosphate  (cytosol)
   Genes: lp_1621

35. ATP phosphoribosyltransferase, EC 2.4.2.17
   5-Phospho-alpha-D-ribose 1-diphosphate + ATP C10H12N5O13P3 => Diphosphate + 1-(5-Phosphoribosyl)-ATP  (cytosol)
   Genes: lp_2560

36. Phosphoribosyl-ATP pyrophosphatase, EC 3.6.1.31
   H2O + 1-(5-Phosphoribosyl)-ATP => H+ + Diphosphate + 1-(5-Phosphoribosyl)-AMP  (cytosol)
   Genes: (lp_2552) or (lp_2553)

37. Phosphoribosyl-AMP cyclohydrolase, EC 3.5.4.19
   1-(5-Phosphoribosyl)-AMP + H2O => 1-(5-Phosphoribosyl)-5-[(5-phosphoribosylamino)methylideneamino]imidazole-4-carboxamide  (cytosol)
   Genes: lp_2553

38. 1-(5-phosphoribosyl)-5-[(5-phosphoribosylamino)methylideneamino)imidazole-4-carboxamide isomerase, EC 5.3.1.16
   1-(5-Phosphoribosyl)-5-[(5-phosphoribosylamino)methylideneamino]imidazole-4-carboxamide <=> 5-[(5-phospho-1-deoxyribulos-1-ylamino)methylideneamino]-1-(5-phosphoribosyl)imidazole-4-carboxamide  (cytosol)
   Genes: lp_2556

39. Imidazole-glycerol-3-phosphate synthase, EC 2.4.2.-, 4.1.3.-, 4.3.2.
   L-Glutamine + 5-[(5-phospho-1-deoxyribulos-1-ylamino)methylideneamino]-1-(5-phosphoribosyl)imidazole-4-carboxamide => D-erythro-1-(Imidazol-4-yl)glycerol 3-phosphate + L-Glutamate + H+ + 5-Amino-1-(5-Phospho-D-ribosyl)imidazole-4-carboxamide  (cytosol)
   Genes: lp_2554 and lp_2557

40. Imidazoleglycerol-phosphate dehydratase, EC 4.2.1.19
   D-erythro-1-(Imidazol-4-yl)glycerol 3-phosphate => H2O + 3-(Imidazol-4-yl)-2-oxopropyl phosphate  (cytosol)
   Genes: lp_2558

41. S-adenosylhomocysteine nucleosidase, EC 3.2.2.9
   H2O + S-Adenosyl-L-homocysteine => Adenine + S-Ribosyl-L-homocysteine  (cytosol)
   Genes: lp_2181

42. S-ribosylhomocysteine cleavage enzyme, EC 4.4.1.21
   S-Ribosyl-L-homocysteine => L-Homocysteine + 4,5-dihydroxy-2,3-pentanedione  (cytosol)
   Genes: lp_0774

43. Methionine synthase, EC 2.1.1.13
   5-Methyltetrahydrofolate + L-Homocysteine => L-Methionine + 5,6,7,8-Tetrahydrofolate + H+  (cytosol)
   Genes: lp_1375 and lp_1374

44. Methionine adenosyltransferase, EC 2.5.1.6
   H2O + L-Methionine + ATP C10H12N5O13P3 => S-Adenosyl-L-methionine + Phosphate + Diphosphate  (cytosol)
   Genes: lp_1301

45. Glycine hydroxymethyltransferase, reversible, EC 2.1.2.1
   5,6,7,8-Tetrahydrofolate + L-Serine <=> 5,10-Methylenetetrahydrofolate + Glycine + H2O  (cytosol)
   Genes: lp_2375

46. 5 methyltetrahydropteroyltriglutamate homocysteine S methyltransferase, EC 2.1.1.14
   L-Homocysteine + 5 Methyltetrahydropteroyltri L glutamate C25H36N8O12 => Tetrahydropteroyltri L glutamate C24H34N8O12 + L-Methionine  (cytosol)
   Genes: lp_1375

47. Cystathionine beta synthase, EC 4.2.1.22
   L-Homocysteine + L-Serine => L-Cystathionine + H2O  (cytosol)
   Genes: lp_0256

48. Serine O-acetyltransferase, EC 2.3.1.30
   L-Serine + Acetyl-CoA <=> O-Acetyl-L-serine + CoA  (cytosol)
   Genes: lp_0254

49. O-acetyl-L-serine sulfhydrylase, EC 2.5.1.47
   Thiosulfate + O-Acetyl-L-serine => Acetate + S-Sulfo-L-cysteine  (cytosol)
   Genes: lp_2634

50. Cysteine synthase, EC 2.5.1.47, 2.5.1.65
   Hydrogen sulfide + O-Acetyl-L-serine => Acetate + H+ + L-Cysteine  (cytosol)
   Genes: lp_0256

51. O-succinylhomoserine lyase (L-cysteine), EC 2.5.1.48
   O-Succinyl-L-homoserine + L-Cysteine => H+ + Succinate + L-Cystathionine  (cytosol)
   Genes: lp_2634

52. Enolase, EC 4.2.1.11
   D-Glycerate 2-phosphate <=> H2O + Phosphoenolpyruvate  (cytosol)
   Genes: lp_0792

53. 3-phosphoshikimate 1-carboxyvinyltransferase, EC 2.5.1.19
   Phosphoenolpyruvate + Shikimate 5-phosphate <=> Phosphate + 5-O-(1-Carboxyvinyl)-3-phosphoshikimate  (cytosol)
   Genes: lp_2035

54. Chorismate synthase, EC 4.2.3.5
   5-O-(1-Carboxyvinyl)-3-phosphoshikimate => Chorismate + Phosphate  (cytosol)
   Genes: lp_2037

55. Chorismate mutase, EC 5.4.99.5
   Chorismate => Prephenate  (cytosol)
   Genes: lp_1085

56. Anthranilate synthase, EC 4.1.3.27
   Chorismate + L-Glutamine => Pyruvate + H+ + L-Glutamate + Anthranilate  (cytosol)
   Genes: (lp_1652 and lp_1653) or (lp_1652) or (lp_0117)

57. Anthranilate phosphoribosyltransferase, EC 2.4.2.18
   5-Phospho-alpha-D-ribose 1-diphosphate + Anthranilate => Diphosphate + N-(5-Phospho-D-ribosyl)anthranilate  (cytosol)
   Genes: lp_1654

58. Phosphoribosylanthranilate isomerase (irreversible), EC 5.3.1.24
   N-(5-Phospho-D-ribosyl)anthranilate => 1-(2-Carboxyphenylamino)-1-deoxy-D-ribulose 5-phosphate  (cytosol)
   Genes: (lp_2556) or (lp_1656)

59. Indole-3-glycerol-phosphate synthase, EC 4.1.1.48
   H+ + 1-(2-Carboxyphenylamino)-1-deoxy-D-ribulose 5-phosphate => H2O + C'-(3-Indolyl)-glycerol 3-phosphate + CO2  (cytosol)
   Genes: lp_1655

60. Tryptophan synthase (indoleglycerol phosphate), EC 4.2.1.20
   L-Serine + C'-(3-Indolyl)-glycerol 3-phosphate => H2O + L-Tryptophan + Glyceraldehyde 3-phosphate  (cytosol)
   Genes: lp_1658 and lp_1657

61. Pyruvate carboxylase, EC 6.4.1.1
   Pyruvate + ATP C10H12N5O13P3 + Bicarbonate => H+ + Oxaloacetate + ADP C10H12N5O10P2 + Phosphate  (cytosol)
   Genes: lp_2136

62. Acetolactate synthase, EC 2.2.1.6
   H+ + 2 Pyruvate => CO2 + (S)-2-Acetolactate  (cytosol)
   Genes: (lp_0849) or (lp_2629) or (lp_3587) or (lp_3589) or (lp_0852) or (lp_1005)

63. 2-aceto-2-hydroxybutanoate synthase, EC 2.2.1.6
   2-Oxobutanoate + Pyruvate + H+ => CO2 + (S)-2-Aceto-2-hydroxybutanoate  (cytosol)
   Genes: lp_1005

64. Pyruvate kinase, EC 2.7.1.40
   Phosphoenolpyruvate + ADP C10H12N5O10P2 + H+ => Pyruvate + ATP C10H12N5O13P3  (cytosol)
   Genes: lp_1897

65. 3-deoxy-D-arabino-heptulosonate 7-phosphate synthetase, EC 2.5.1.54
   D-Erythrose 4-phosphate + H2O + Phosphoenolpyruvate => Phosphate + 2-Dehydro-3-deoxy-D-arabino-heptonate 7-phosphate  (cytosol)
   Genes: lp_1085

66. 3-dehydroquinate synthase, EC 4.2.3.4
   2-Dehydro-3-deoxy-D-arabino-heptonate 7-phosphate => Phosphate + 3-Dehydroquinate  (cytosol)
   Genes: lp_1086

67. 3-dehydroquinate dehydratase, irreversible, EC 4.2.1.10
   3-Dehydroquinate => 3-Dehydroshikimate + H2O  (cytosol)
   Genes: lp_3493

68. Shikimate dehydrogenase, EC 1.1.1.25, 1.1.1.282
   NADPH + H+ + 3-Dehydroshikimate <=> NADP+ + Shikimate  (cytosol)
   Genes: (lp_3498) or (lp_1084) or (lp_3499) or (lp_3494)

69. Shikimate kinase, EC 2.7.1.71
   Shikimate + ATP C10H12N5O13P3 => ADP C10H12N5O10P2 + Shikimate 5-phosphate + H+  (cytosol)
   Genes: lp_2033

70. Pyrroline-5-carboxylate reductase(nadh), EC 1.5.1.2, 1.5.99.8
   NADH + 1-Pyrroline-5-carboxylate + 2 H+ => L-Proline + NAD+  (cytosol)
   Genes: lp_0561

71. Homoserine dehydrogenase (NADPH), EC 1.1.1.3
   NADP+ + L-Homoserine <=> NADPH + L-Aspartate 4-semialdehyde + H+  (cytosol)
   Genes: (lp_0571) or (lp_2535)

72. Homoserine dehydrogenase  NADH   irreversible, EC 1.1.1.3
   L-Aspartate 4-semialdehyde + NADH + H+ <=> L-Homoserine + NAD+  (cytosol)
   Genes: (lp_0571) or (lp_2535)

73. Homoserine kinase, EC 2.7.1.39
   ATP C10H12N5O13P3 + L-Homoserine => O-Phospho-L-homoserine + H+ + ADP C10H12N5O10P2  (cytosol)
   Genes: lp_0572

74. Threonine synthase, EC 4.2.3.1
   O-Phospho-L-homoserine + H2O => Phosphate + L-Threonine  (cytosol)
   Genes: lp_2758

75. Threonine aldolase, EC 4.1.2.48, 4.1.2.5
   L-Threonine => Acetaldehyde + Glycine  (cytosol)
   Genes: lp_2375

76. Homoserine O-succinyltransferase, EC 2.3.1.46
   Succinyl-CoA + L-Homoserine => CoA + O-Succinyl-L-homoserine  (cytosol)
   Genes: lp_2537

Genes: lp_0561, lp_2035, lp_1375, lp_1374, lp_2552, lp_2553, lp_1897, lp_2563, lp_2559, lp_0531, lp_3498, lp_1084, lp_3499, lp_3494, lp_0571, lp_2535, lp_0774, lp_1713, lp_0789, lp_2136, lp_0776, lp_0775, lp_2033, lp_0528, lp_2570, lp_1346, lp_0849, lp_2629, lp_3587, lp_3589, lp_0852, lp_1005, lp_2390, lp_2855, lp_1923, lp_1321, lp_0488, lp_1655, lp_2375, lp_2634, lp_1301, lp_0572, lp_3170, lp_0597, lp_0971, lp_2868, lp_2170, lp_2785, lp_0900, lp_0205, lp_0901, lp_0790, lp_2556, lp_1656, lp_2264, lp_0979, lp_2308, lp_0256, lp_2558, lp_1085, lp_2557, lp_2551, lp_1739, lp_0785, lp_0203, lp_2790, lp_1654, lp_2037, lp_0529, lp_1621, lp_2560, lp_1086, lp_2181, lp_0254, lp_0016, lp_2758, lp_1280, lp_0874, lp_2684, lp_0339, lp_2057, lp_0532, lp_3493, lp_2554, lp_0791, lp_0792, lp_0017, lp_1652, lp_1653, lp_0117, lp_2537, lp_0710, lp_0204, lp_1658, lp_1657, lp_2185, lp_0530